Pantothenate and CoA biosynthesis in Streptococcus pyogenes Alab49
Subsystem of Path2Models BMID000000142060, a genome-scale metabolic model of Streptococcus pyogenes Alab49. It holds 12 reactions and 9 genes.
The model assigns no subsystems; reactions are grouped by the KEGG pathway of their KEGG reaction, so a group may be only a fragment of its pathway. Arrows are two-way because the pipeline did not curate directions.

1. L-Valine:2-oxoglutarate aminotransferase, EC 2.6.1.42, 2.6.1.6
   3-methyl-2-oxobutanoate + L-glutamate ⇌ L-valine zwitterion + 2-oxoglutarate  (intracellular)
   Genes: SPYALAB49_000740 or SPYALAB49_001506

2. ATP:dephospho-CoA 3'-phosphotransferase, EC 2.7.1.24
   H(+) + CoA + ADP ⇌ ATP + 3'-dephospho-CoA(2-)  (intracellular)
   Genes: SPYALAB49_000451

3. ATP:pantetheine-4'-phosphate adenylyltransferase, EC 2.7.7.3
   H(+) + ATP + D-pantetheine 4'-phosphate ⇌ diphosphate(3-) + 3'-dephospho-CoA(2-)  (intracellular)
   Genes: SPYALAB49_001248

4. Dephospho-CoA nucleotidohydrolase, EC 3.6.1.9
   H2O + 3'-dephospho-CoA(2-) ⇌ 2 H(+) + AMP + D-pantetheine 4'-phosphate  (intracellular)
   Genes: SPYALAB49_001248

5. ATP:pantothenate 4'-phosphotransferase, EC 2.7.1.33, 2.7.1.34
   H(+) + D-pantetheine 4'-phosphate + ADP ⇌ pantetheine + ATP  (intracellular)
   Genes: SPYALAB49_000936

6. N-[(R)-4'-Phosphopantothenoyl]-L-cysteine carboxy-lyase, EC 4.1.1.36
   H(+) + N-[(R)-4-phosphonatopantothenoyl]-L-cysteinate ⇌ CO(2) + D-pantetheine 4'-phosphate  (intracellular)
   Genes: SPYALAB49_000927

7. (R)-4'-Phosphopantothenate:L-cysteine ligase, EC 6.3.2.5
   H(+) + diphosphate(3-) + AMP + N-[(R)-4-phosphonatopantothenoyl]-L-cysteinate ⇌ ATP + (R)-4'-phosphopantothenate + L-cysteine zwitterion  (intracellular)
   Genes: SPYALAB49_000926

8. (R)-4'-Phosphopantothenate:L-cysteine ligase, EC 6.3.2.5
   (R)-4'-phosphopantothenate + L-cysteine zwitterion + CTP(3-) ⇌ H(+) + diphosphate(3-) + CMP + N-[(R)-4-phosphonatopantothenoyl]-L-cysteinate  (intracellular)
   Genes: SPYALAB49_000926

9. ATP:pantothenate 4'-phosphotransferase, EC 2.7.1.33
   H(+) + N-[(R)-4-phosphonatopantothenoyl]-L-cysteinate + ADP ⇌ ATP + N-[(R)-pantothenoyl]-L-cysteinate  (intracellular)
   Genes: SPYALAB49_000936

10. ATP:pantothenate 4'-phosphotransferase, EC 2.7.1.33
   H(+) + (R)-4'-phosphopantothenate + ADP ⇌ ATP + (R)-pantothenate  (intracellular)
   Genes: SPYALAB49_000936

11. CoA:apo-[acyl-carrier-protein] pantetheinephosphotransferase, EC 2.7.8.-, 2.7.8.7
   CoA + apo-[acyl-carrier protein] ⇌ adenosine 3',5'-bisphosphate + holo-[acyl-carrier protein]  (intracellular)
   Genes: SPYALAB49_001526

12. (R)-Pantoate:NADP+ 2-oxidoreductase, EC 1.1.1.169
   H(+) + NADPH + 2-dehydropantoate ⇌ NADP(+) + (R)-pantoate  (intracellular)
   Genes: SPYALAB49_000687